A KEGG organism pathway
Organism: Candidatus Filomicrobium marinum Y (Prokaryotes > Bacteria > Alphaproteobacteria > Filomicrobium) (part 1 of 2)
Projected from a reference pathway through KEGG orthologs, so not all of it need apply to this organism.

## Reaction sequence 1
(1) Pyruvate <=> (S)-2-Acetolactate. (S)-2-Acetolactate + CO2 <=> 2 Pyruvate (R00226, EC 2.2.1.6). Catalysed by acetolactate synthase I/II/III large subunit: ilvI (BN1229_v1_2883); acetolactate synthase I/III small subunit: ilvH (BN1229_v1_2886).
(2) (S)-2-Acetolactate <=> 3-Hydroxy-3-methyl-2-oxobutanoic acid (R05071, EC 1.1.1.86). Catalysed by ketol-acid reductoisomerase: ilvC (BN1229_v1_3305).
(3) 3-Hydroxy-3-methyl-2-oxobutanoic acid <=> (R)-2,3-Dihydroxy-3-methylbutanoate. (R)-2,3-Dihydroxy-3-methylbutanoate + NADP+ <=> 3-Hydroxy-3-methyl-2-oxobutanoic acid + NADPH + H+ (R04440, EC 1.1.1.86). Catalysed by ketol-acid reductoisomerase: ilvC.
  Alternative to steps 2-3: (S)-2-Acetolactate => (R)-2,3-Dihydroxy-3-methylbutanoate. (R)-2,3-Dihydroxy-3-methylbutanoate + NADP+ <=> (S)-2-Acetolactate + NADPH + H+ (R04439, EC 1.1.1.86). Catalysed by ketol-acid reductoisomerase: ilvC.
(4) (R)-2,3-Dihydroxy-3-methylbutanoate <=> 3-Methyl-2-oxobutanoic acid. (R)-2,3-Dihydroxy-3-methylbutanoate <=> 3-Methyl-2-oxobutanoic acid + H2O (R04441, EC 4.2.1.9). Catalysed by dihydroxy-acid dehydratase: ilvD (BN1229_v1_2595).
(5) 3-Methyl-2-oxobutanoic acid <=> L-Valine. L-Valine + 2-Oxoglutarate <=> 3-Methyl-2-oxobutanoic acid + L-Glutamate (R01214, EC 2.6.1.42). Catalysed by branched-chain amino acid aminotransferase: ilvE (BN1229_v1_2450).
(6) New starting compound: 2-Oxobutanoate <=> (S)-2-Aceto-2-hydroxybutanoate. Pyruvate + 2-Oxobutanoate <=> (S)-2-Aceto-2-hydroxybutanoate + CO2 (R08648, EC 2.2.1.6). Catalysed by acetolactate synthase I/II/III large subunit: ilvI; acetolactate synthase I/III small subunit: ilvH.
(7) (S)-2-Aceto-2-hydroxybutanoate <=> (R)-3-Hydroxy-3-methyl-2-oxopentanoate (R05069, EC 1.1.1.86). Catalysed by ketol-acid reductoisomerase: ilvC.
(8) (R)-3-Hydroxy-3-methyl-2-oxopentanoate <=> (R)-2,3-Dihydroxy-3-methylpentanoate. (R)-2,3-Dihydroxy-3-methylpentanoate + NADP+ <=> (R)-3-Hydroxy-3-methyl-2-oxopentanoate + NADPH + H+ (R05068, EC 1.1.1.86). Catalysed by ketol-acid reductoisomerase: ilvC.
(9) (R)-2,3-Dihydroxy-3-methylpentanoate <=> (S)-3-Methyl-2-oxopentanoic acid. (R)-2,3-Dihydroxy-3-methylpentanoate <=> (S)-3-Methyl-2-oxopentanoic acid + H2O (R05070, EC 4.2.1.9). Catalysed by dihydroxy-acid dehydratase: ilvD.
(10) (S)-3-Methyl-2-oxopentanoic acid <=> L-Isoleucine. L-Isoleucine + 2-Oxoglutarate <=> (S)-3-Methyl-2-oxopentanoic acid + L-Glutamate (R02199, EC 2.6.1.42). Catalysed by branched-chain amino acid aminotransferase: ilvE.

## Reaction sequence 2
(1) 5-Phospho-alpha-D-ribose 1-diphosphate <=> 1-(5-Phospho-D-ribosyl)-ATP. 1-(5-Phospho-D-ribosyl)-ATP + Diphosphate <=> ATP + 5-Phospho-alpha-D-ribose 1-diphosphate (R01071, EC 2.4.2.17). Catalysed by ATP phosphoribosyltransferase: BN1229_v1_0185; ATP phosphoribosyltransferase regulatory subunit: BN1229_v1_0184.
(2) 1-(5-Phospho-D-ribosyl)-ATP <=> Phosphoribosyl-AMP. 1-(5-Phospho-D-ribosyl)-ATP + H2O <=> Phosphoribosyl-AMP + Diphosphate (R04035, EC 3.6.1.31). Catalysed by phosphoribosyl-ATP pyrophosphohydrolase: hisE (BN1229_v1_1052).
(3) Phosphoribosyl-AMP <=> 5-(5-Phospho-D-ribosylaminoformimino)-1-(5-phosphoribosyl)-imidazole-4-carboxamide. Phosphoribosyl-AMP + H2O <=> 5-(5-Phospho-D-ribosylaminoformimino)-1-(5-phosphoribosyl)-imidazole-4-carboxamide (R04037, EC 3.5.4.19). Catalysed by phosphoribosyl-AMP cyclohydrolase: hisI (BN1229_v1_3086).
(4) 5-(5-Phospho-D-ribosylaminoformimino)-1-(5-phosphoribosyl)-imidazole-4-carboxamide <=> N-(5'-Phospho-D-1'-ribulosylformimino)-5-amino-1-(5''-phospho-D-ribosyl)-4-imidazolecarboxamide (R04640, EC 5.3.1.16). Catalysed by phosphoribosylformimino-5-aminoimidazole carboxamide ribotide isomerase: BN1229_v1_0584, hisA (BN1229_v1_1508).
(5) N-(5'-Phospho-D-1'-ribulosylformimino)-5-amino-1-(5''-phospho-D-ribosyl)-4-imidazolecarboxamide <=> D-erythro-1-(Imidazol-4-yl)glycerol 3-phosphate. N-(5'-Phospho-D-1'-ribulosylformimino)-5-amino-1-(5''-phospho-D-ribosyl)-4-imidazolecarboxamide + L-Glutamine <=> D-erythro-1-(Imidazol-4-yl)glycerol 3-phosphate + 1-(5'-Phosphoribosyl)-5-amino-4-imidazolecarboxamide + L-Glutamate (R04558, EC 4.3.2.10). Catalysed by imidazole glycerol-phosphate synthase subunit HisF: hisF (BN1229_v1_1511); imidazole glycerol-phosphate synthase subunit HisH: hisH (BN1229_v1_1505).
(6) D-erythro-1-(Imidazol-4-yl)glycerol 3-phosphate <=> 3-(Imidazol-4-yl)-2-oxopropyl phosphate. D-erythro-1-(Imidazol-4-yl)glycerol 3-phosphate <=> 3-(Imidazol-4-yl)-2-oxopropyl phosphate + H2O (R03457, EC 4.2.1.19). Catalysed by imidazoleglycerol-phosphate dehydratase: hisB (BN1229_v1_1503).
(7) 3-(Imidazol-4-yl)-2-oxopropyl phosphate <=> L-Histidinol phosphate. L-Histidinol phosphate + 2-Oxoglutarate <=> 3-(Imidazol-4-yl)-2-oxopropyl phosphate + L-Glutamate (R03243, EC 2.6.1.9). Catalysed by histidinol-phosphate aminotransferase: BN1229_v1_0500, hisC (BN1229_v1_2196).
(8) L-Histidinol phosphate <=> L-Histidinol. L-Histidinol phosphate + H2O <=> L-Histidinol + Orthophosphate (R03013, EC 3.1.3.15). Catalysed by histidinol-phosphatase: BN1229_v1_2320.
(9) L-Histidinol <=> L-Histidinal. L-Histidinol + NAD+ <=> L-Histidinal + NADH + H+ (R03012, EC 1.1.1.23). Catalysed by histidinol dehydrogenase: hisD (BN1229_v1_1981).
(10) L-Histidinal <=> L-Histidine. L-Histidinal + H2O + NAD+ <=> L-Histidine + NADH + H+ (R01163, EC 1.1.1.23). Catalysed by histidinol dehydrogenase: hisD.

## Reaction sequence 3
(1) Phosphoenolpyruvate + D-Erythrose 4-phosphate <=> 2-Dehydro-3-deoxy-D-arabino-heptonate 7-phosphate. Phosphoenolpyruvate + D-Erythrose 4-phosphate + H2O <=> 2-Dehydro-3-deoxy-D-arabino-heptonate 7-phosphate + Orthophosphate (R01826, EC 2.5.1.54). Catalysed by 3-deoxy-7-phosphoheptulonate synthase: aroH (BN1229_v1_2861).
(2) 2-Dehydro-3-deoxy-D-arabino-heptonate 7-phosphate <=> 3-Dehydroquinate. 2-Dehydro-3-deoxy-D-arabino-heptonate 7-phosphate <=> 3-Dehydroquinate + Orthophosphate (R03083, EC 4.2.3.4). Catalysed by 3-dehydroquinate synthase: aroB (BN1229_v1_0774).
(3) 3-Dehydroquinate <=> 3-Dehydroshikimate. 3-Dehydroquinate <=> 3-Dehydroshikimate + H2O (R03084, EC 4.2.1.10). Catalysed by 3-dehydroquinate dehydratase II: aroQ (BN1229_v1_0020).
(4) 3-Dehydroshikimate <=> Shikimate. Shikimate + NADP+ <=> 3-Dehydroshikimate + NADPH + H+ (R02413, EC 1.1.1.25). Catalysed by shikimate dehydrogenase: aroE (BN1229_v1_1067).
(5) Shikimate <=> Shikimate 3-phosphate. ATP + Shikimate <=> ADP + Shikimate 3-phosphate (R02412, EC 2.7.1.71). Catalysed by shikimate kinase: aroK (BN1229_v1_0775).
(6) Shikimate 3-phosphate <=> 5-O-(1-Carboxyvinyl)-3-phosphoshikimate. Phosphoenolpyruvate + Shikimate 3-phosphate <=> Orthophosphate + 5-O-(1-Carboxyvinyl)-3-phosphoshikimate (R03460, EC 2.5.1.19). Catalysed by 3-phosphoshikimate 1-carboxyvinyltransferase: aroA (BN1229_v1_1732).
(7) 5-O-(1-Carboxyvinyl)-3-phosphoshikimate <=> Chorismate. 5-O-(1-Carboxyvinyl)-3-phosphoshikimate <=> Chorismate + Orthophosphate (R01714, EC 4.2.3.5). Catalysed by chorismate synthase: aroC (BN1229_v1_2340).

## Reaction sequence 4
(1) Chorismate <=> Anthranilate. Chorismate + Ammonia <=> Anthranilate + Pyruvate + H2O (R00985, EC 4.1.3.27). Catalysed by anthranilate synthase component I: trpE (BN1229_v1_2961); anthranilate synthase component II: pabA (BN1229_v1_2959). Alternatively: Chorismate + L-Glutamine <=> Anthranilate + Pyruvate + L-Glutamate (R00986, EC 4.1.3.27). Catalysed by anthranilate synthase component I: trpE; anthranilate synthase component II: pabA.
(2) Anthranilate <=> N-(5-Phospho-D-ribosyl)anthranilate. N-(5-Phospho-D-ribosyl)anthranilate + Diphosphate <=> Anthranilate + 5-Phospho-alpha-D-ribose 1-diphosphate (R01073, EC 2.4.2.18). Catalysed by anthranilate phosphoribosyltransferase: trpD (BN1229_v1_2958).
(3) N-(5-Phospho-D-ribosyl)anthranilate <=> 1-(2-Carboxyphenylamino)-1-deoxy-D-ribulose 5-phosphate (R03509, EC 5.3.1.24). Catalysed by phosphoribosylanthranilate isomerase: trpF (BN1229_v1_1739).
(4) 1-(2-Carboxyphenylamino)-1-deoxy-D-ribulose 5-phosphate <=> Indoleglycerol phosphate. 1-(2-Carboxyphenylamino)-1-deoxy-D-ribulose 5-phosphate <=> Indoleglycerol phosphate + CO2 + H2O (R03508, EC 4.1.1.48). Catalysed by indole-3-glycerol phosphate synthase: trpC (BN1229_v1_2957).
(5) Indoleglycerol phosphate <=> L-Tryptophan. L-Serine + Indoleglycerol phosphate <=> L-Tryptophan + D-Glyceraldehyde 3-phosphate + H2O (R02722, EC 4.2.1.20). Catalysed by tryptophan synthase alpha chain: trpA (BN1229_v1_1743); tryptophan synthase beta chain: trpB (BN1229_v1_1740).

## Reaction sequence 5
(1) L-Aspartate <=> 4-Phospho-L-aspartate. ATP + L-Aspartate <=> ADP + 4-Phospho-L-aspartate (R00480, EC 2.7.2.4). Catalysed by aspartate kinase: lysC (BN1229_v1_1252).
(2) 4-Phospho-L-aspartate <=> L-Aspartate 4-semialdehyde. L-Aspartate 4-semialdehyde + Orthophosphate + NADP+ <=> 4-Phospho-L-aspartate + NADPH + H+ (R02291, EC 1.2.1.11). Catalysed by aspartate-semialdehyde dehydrogenase: asd (BN1229_v1_0889).
(3) L-Aspartate 4-semialdehyde <=> L-Homoserine. L-Homoserine + NAD+ <=> L-Aspartate 4-semialdehyde + NADH + H+ (R01773, EC 1.1.1.3). Catalysed by homoserine dehydrogenase: hom (BN1229_v1_0519). Alternatively: L-Homoserine + NADP+ <=> L-Aspartate 4-semialdehyde + NADPH + H+ (R01775, EC 1.1.1.3). Catalysed by homoserine dehydrogenase: hom.
(4) L-Homoserine <=> O-Phospho-L-homoserine. ATP + L-Homoserine <=> ADP + O-Phospho-L-homoserine (R01771, EC 2.7.1.39). Catalysed by homoserine kinase type II: thrB (BN1229_v1_3858).
(5) O-Phospho-L-homoserine <=> L-Threonine. O-Phospho-L-homoserine + H2O <=> L-Threonine + Orthophosphate (R01466, EC 4.2.3.1). Catalysed by threonine synthase: BN1229_v1_2465, thrC (BN1229_v1_3850).

## Reaction sequence 6
(1) L-Valine <=> 3-Methyl-2-oxobutanoic acid. Reaction R01214 (ilvE), as in step 5 of reaction sequence 1.
(2) 3-Methyl-2-oxobutanoic acid <=> 2-Dehydropantoate. 5,10-Methylenetetrahydrofolate + 3-Methyl-2-oxobutanoic acid + H2O <=> Tetrahydrofolate + 2-Dehydropantoate (R01226, EC 2.1.2.11). Catalysed by 3-methyl-2-oxobutanoate hydroxymethyltransferase: panB (BN1229_v1_0036), panB (BN1229_v1_0740), panB (BN1229_v1_2363).
(3) 2-Dehydropantoate <=> (R)-Pantoate. (R)-Pantoate + NADP+ <=> 2-Dehydropantoate + NADPH + H+ (R02472, EC 1.1.1.169). Catalysed by 2-dehydropantoate 2-reductase: BN1229_v1_0751, BN1229_v1_1465.
(4) New starting compound: L-Aspartate <=> beta-Alanine. L-Aspartate <=> beta-Alanine + CO2 (R00489, EC 4.1.1.11). Catalysed by aspartate 1-decarboxylase: panD (BN1229_v1_3044).
(5) (R)-Pantoate + beta-Alanine <=> Pantothenate. ATP + (R)-Pantoate + beta-Alanine <=> AMP + Diphosphate + Pantothenate (R02473, EC 6.3.2.1). Catalysed by pantoate--beta-alanine ligase: panC (BN1229_v1_0325).

## Reaction sequence 7
(1) 3-Methyl-2-oxobutanoic acid + Acetyl-CoA <=> alpha-Isopropylmalate. alpha-Isopropylmalate + CoA <=> Acetyl-CoA + 3-Methyl-2-oxobutanoic acid + H2O (R01213, EC 2.3.3.13). Catalysed by 2-isopropylmalate synthase: BN1229_v1_2871, leuA (BN1229_v1_3299).
(2) alpha-Isopropylmalate <=> (2R,3S)-3-Isopropylmalate. alpha-Isopropylmalate <=> 2-Isopropylmaleate + H2O (R03968, EC 4.2.1.33). Catalysed by 3-isopropylmalate/(R)-2-methylmalate dehydratase large subunit: leuC (BN1229_v1_0916), leuC (BN1229_v1_3524); 3-isopropylmalate/(R)-2-methylmalate dehydratase small subunit: leuD (BN1229_v1_0912), leuD (BN1229_v1_3523). Then: (2R,3S)-3-Isopropylmalate <=> 2-Isopropylmaleate + H2O (R04001, EC 4.2.1.33). Catalysed by 3-isopropylmalate/(R)-2-methylmalate dehydratase large subunit: leuC; 3-isopropylmalate/(R)-2-methylmalate dehydratase small subunit: leuD.
(3) (2R,3S)-3-Isopropylmalate => 4-Methyl-2-oxopentanoate. (2R,3S)-3-Isopropylmalate + NAD+ <=> (2S)-2-Isopropyl-3-oxosuccinate + NADH + H+ (R04426, EC 1.1.1.85). Catalysed by 3-isopropylmalate dehydrogenase: leuB (BN1229_v1_0891). Then: 4-Methyl-2-oxopentanoate + CO2 <=> (2S)-2-Isopropyl-3-oxosuccinate (R01652). Non-enzymatic.

## Reaction sequence 8
(1) L-Serine <=> O-Acetyl-L-serine. L-Serine + Acetyl-CoA <=> O-Acetyl-L-serine + CoA (R00586, EC 2.3.1.30). Catalysed by serine O-acetyltransferase: cysE (BN1229_v1_3076).
(2) O-Acetyl-L-serine + Hydrogen sulfide <=> L-Cysteine. O-Acetyl-L-serine + Hydrogen sulfide <=> L-Cysteine + Acetate (R00897, EC 2.5.1.47). Catalysed by cysteine synthase: cysK (BN1229_v1_1201), BN1229_v1_2808.

## Reaction sequence 9 (genes listed for only part of it)
(1) GTP <=> 2,5-Diamino-6-(5-phospho-D-ribosylamino)pyrimidin-4(3H)-one. GTP + 4 H2O <=> Formate + 2,5-Diamino-6-(5-phospho-D-ribosylamino)pyrimidin-4(3H)-one + 2 Orthophosphate (R00425, EC 3.5.4.25). Catalysed by GTP cyclohydrolase II: BN1229_v1_2149; 3,4-dihydroxy 2-butanone 4-phosphate synthase / GTP cyclohydrolase II: ribB (BN1229_v1_2582).
(2) 2,5-Diamino-6-(5-phospho-D-ribosylamino)pyrimidin-4(3H)-one <=> 5-Amino-6-(5'-phosphoribosylamino)uracil. 2,5-Diamino-6-(5-phospho-D-ribosylamino)pyrimidin-4(3H)-one + H2O <=> 5-Amino-6-(5'-phosphoribosylamino)uracil + Ammonia (R03459, EC 3.5.4.26). Catalysed by diaminohydroxyphosphoribosylaminopyrimidine deaminase / 5-amino-6-(5-phosphoribosylamino)uracil reductase: BN1229_v1_2152, ribD (BN1229_v1_2580).
(3) 5-Amino-6-(5'-phosphoribosylamino)uracil <=> 5-Amino-6-(5'-phospho-D-ribitylamino)uracil. 5-Amino-6-(5'-phospho-D-ribitylamino)uracil + NADP+ <=> 5-Amino-6-(5'-phosphoribosylamino)uracil + NADPH + H+ (R03458, EC 1.1.1.193). Catalysed by diaminohydroxyphosphoribosylaminopyrimidine deaminase / 5-amino-6-(5-phosphoribosylamino)uracil reductase: BN1229_v1_2152, ribD.
(4) 5-Amino-6-(5'-phospho-D-ribitylamino)uracil <=> 5-Amino-6-(1-D-ribitylamino)uracil. Reaction R07280. No gene is listed for this step.
(5) New starting compound: D-Ribulose 5-phosphate <=> L-3,4-Dihydroxybutan-2-one 4-phosphate. D-Ribulose 5-phosphate <=> L-3,4-Dihydroxybutan-2-one 4-phosphate + Formate (R07281, EC 4.1.99.12). Catalysed by 3,4-dihydroxy 2-butanone 4-phosphate synthase / GTP cyclohydrolase II: ribB.
(6) 5-Amino-6-(1-D-ribitylamino)uracil + L-3,4-Dihydroxybutan-2-one 4-phosphate <=> 6,7-Dimethyl-8-(D-ribityl)lumazine. 5-Amino-6-(1-D-ribitylamino)uracil + L-3,4-Dihydroxybutan-2-one 4-phosphate <=> 6,7-Dimethyl-8-(D-ribityl)lumazine + 2 H2O + Orthophosphate (R04457, EC 2.5.1.78). Catalysed by 6,7-dimethyl-8-ribityllumazine synthase: ribH (BN1229_v1_2583).
(7) 6,7-Dimethyl-8-(D-ribityl)lumazine <=> Riboflavin. 2 6,7-Dimethyl-8-(D-ribityl)lumazine <=> Riboflavin + 5-Amino-6-(1-D-ribitylamino)uracil (R00066, EC 2.5.1.9). Catalysed by riboflavin synthase: ribE (BN1229_v1_2581).
(8) Riboflavin <=> FMN. ATP + Riboflavin <=> ADP + FMN (R00549, EC 2.7.1.26). Catalysed by riboflavin kinase / FMN adenylyltransferase: ribF (BN1229_v1_0142).
(9) FMN <=> FAD. ATP + FMN <=> Diphosphate + FAD (R00161, EC 2.7.7.2). Catalysed by riboflavin kinase / FMN adenylyltransferase: ribF.

## Reaction sequence 10 (genes listed for only part of it)
(1) L-Glutamate <=> L-Glutamyl-tRNA(Glu). tRNA(Glu) + L-Glutamate + ATP <=> L-Glutamyl-tRNA(Glu) + Diphosphate + AMP (R05578, EC 6.1.1.17). Catalysed by glutamyl-tRNA synthetase: gltX (BN1229_v1_2865), gltX (BN1229_v1_2951).
(2) L-Glutamyl-tRNA(Glu) <=> (S)-4-Amino-5-oxopentanoate. Reaction R04109. No gene is listed for this step.
(3) (S)-4-Amino-5-oxopentanoate <=> 5-Aminolevulinate. Reaction R02272. No gene is listed for this step.
(4) 5-Aminolevulinate <=> Porphobilinogen. 2 5-Aminolevulinate <=> Porphobilinogen + 2 H2O (R00036, EC 4.2.1.24). Catalysed by porphobilinogen synthase: hemB (BN1229_v1_2571).
(5) Porphobilinogen <=> Hydroxymethylbilane. 4 Porphobilinogen + H2O <=> Hydroxymethylbilane + 4 Ammonia (R00084, EC 2.5.1.61). Catalysed by hydroxymethylbilane synthase: hemC (BN1229_v1_1176).
(6) Hydroxymethylbilane <=> Uroporphyrinogen III. Hydroxymethylbilane <=> Uroporphyrinogen III + H2O (R03165, EC 4.2.1.75). Catalysed by uroporphyrinogen-III synthase: BN1229_v1_1175.
(7) Uroporphyrinogen III <=> Coproporphyrinogen III. Uroporphyrinogen III <=> Coproporphyrinogen III + 4 CO2 (R03197, EC 4.1.1.37). Catalysed by uroporphyrinogen decarboxylase: hemE (BN1229_v1_1064).
(8) Coproporphyrinogen III <=> Protoporphyrinogen IX. Coproporphyrinogen III + Oxygen <=> Protoporphyrinogen IX + 2 CO2 + 2 H2O (R03220, EC 1.3.3.3). Catalysed by coproporphyrinogen III oxidase: hemF (BN1229_v1_2410).
(9) Protoporphyrinogen IX => Protoporphyrin. Protoporphyrinogen IX + 3 Quinone <=> Protoporphyrin + 3 Hydroquinone (R09489, EC 1.3.5.3). Catalysed by menaquinone-dependent protoporphyrinogen oxidase: BN1229_v1_3778. Alternatively: Protoporphyrinogen IX + 3 Acceptor <=> Protoporphyrin + 3 Reduced acceptor (R12605, EC 1.3.99.-). Catalysed by protoporphyrinogen IX oxidase: BN1229_v1_1063.
(10) Protoporphyrin <=> Heme. Protoporphyrin + Fe2+ <=> Heme + 2 H+ (R00310, EC 4.98.1.1). Catalysed by protoporphyrin/coproporphyrin ferrochelatase: hemH (BN1229_v1_2305).

## Reaction sequence 11 (genes listed for only part of it)
(1) D-Glyceraldehyde 3-phosphate + Pyruvate <=> 1-Deoxy-D-xylulose 5-phosphate. Pyruvate + D-Glyceraldehyde 3-phosphate <=> 1-Deoxy-D-xylulose 5-phosphate + CO2 (R05636, EC 2.2.1.7). Catalysed by 1-deoxy-D-xylulose-5-phosphate synthase: dxs (BN1229_v1_0109).
(2) 1-Deoxy-D-xylulose 5-phosphate <=> 2-C-Methyl-D-erythritol 4-phosphate. 2-C-Methyl-D-erythritol 4-phosphate + NADP+ <=> 1-Deoxy-D-xylulose 5-phosphate + NADPH + H+ (R05688, EC 1.1.1.267). Catalysed by 1-deoxy-D-xylulose-5-phosphate reductoisomerase: dxr (BN1229_v1_2942).
(3) 2-C-Methyl-D-erythritol 4-phosphate <=> 4-(Cytidine 5'-diphospho)-2-C-methyl-D-erythritol. 2-C-Methyl-D-erythritol 4-phosphate + CTP <=> 4-(Cytidine 5'-diphospho)-2-C-methyl-D-erythritol + Diphosphate (R05633, EC 2.7.7.60). Catalysed by 2-C-methyl-D-erythritol 4-phosphate cytidylyltransferase / 2-C-methyl-D-erythritol 2,4-cyclodiphosphate synthase: ispDF (BN1229_v1_3114).
(4) 4-(Cytidine 5'-diphospho)-2-C-methyl-D-erythritol <=> 2-Phospho-4-(cytidine 5'-diphospho)-2-C-methyl-D-erythritol. 4-(Cytidine 5'-diphospho)-2-C-methyl-D-erythritol + ATP <=> 2-Phospho-4-(cytidine 5'-diphospho)-2-C-methyl-D-erythritol + ADP (R05634, EC 2.7.1.148). Catalysed by 4-diphosphocytidyl-2-C-methyl-D-erythritol kinase: ispE (BN1229_v1_3902).
(5) 2-Phospho-4-(cytidine 5'-diphospho)-2-C-methyl-D-erythritol <=> 2-C-Methyl-D-erythritol 2,4-cyclodiphosphate. 2-Phospho-4-(cytidine 5'-diphospho)-2-C-methyl-D-erythritol <=> 2-C-Methyl-D-erythritol 2,4-cyclodiphosphate + CMP (R05637, EC 4.6.1.12). Catalysed by 2-C-methyl-D-erythritol 4-phosphate cytidylyltransferase / 2-C-methyl-D-erythritol 2,4-cyclodiphosphate synthase: ispDF.
(6) 2-C-Methyl-D-erythritol 2,4-cyclodiphosphate <=> 1-Hydroxy-2-methyl-2-butenyl 4-diphosphate. 2-C-Methyl-D-erythritol 2,4-cyclodiphosphate + 2 Reduced ferredoxin <=> 1-Hydroxy-2-methyl-2-butenyl 4-diphosphate + H2O + 2 Oxidized ferredoxin (R08689, EC 1.17.7.1). Catalysed by (E)-4-hydroxy-3-methylbut-2-enyl-diphosphate synthase: ispG (BN1229_v1_1527). Alternatively: 1-Hydroxy-2-methyl-2-butenyl 4-diphosphate + H2O + Oxidized flavodoxin <=> 2-C-Methyl-D-erythritol 2,4-cyclodiphosphate + Reduced flavodoxin (R10859, EC 1.17.7.3). Catalysed by (E)-4-hydroxy-3-methylbut-2-enyl-diphosphate synthase: ispG.
(7) 1-Hydroxy-2-methyl-2-butenyl 4-diphosphate <=> Isopentenyl diphosphate. 1-Hydroxy-2-methyl-2-butenyl 4-diphosphate + 2 Reduced ferredoxin + 2 H+ <=> Isopentenyl diphosphate + 2 Oxidized ferredoxin + H2O (R05884, EC 1.17.7.4). Catalysed by 4-hydroxy-3-methylbut-2-en-1-yl diphosphate reductase: ispH (BN1229_v1_3859).
(8) Isopentenyl diphosphate <=> Dimethylallyl diphosphate. Reaction R01123. No gene is listed for this step.

## Reaction sequence 12 (genes listed for only part of it)
(1) D-Ribulose 1,5-bisphosphate <=> 2-Phosphoglycolate + 3-Phospho-D-glycerate. Reaction R03140. No gene is listed for this step.
(2) 2-Phosphoglycolate <=> Glycolate. 2-Phosphoglycolate + H2O <=> Glycolate + Orthophosphate (R01334, EC 3.1.3.18). Catalysed by phosphoglycolate phosphatase: cbbZ (BN1229_v1_0151), BN1229_v1_0470, gph (BN1229_v1_3311).
(3) Glycolate + Oxygen <=> Glyoxylate + Hydrogen peroxide (R00475, EC 1.1.3.15). Catalysed by glycolate dehydrogenase FAD-linked subunit: glcD (BN1229_v1_0178); glycolate dehydrogenase FAD-binding subunit: BN1229_v1_0179; glycolate dehydrogenase iron-sulfur subunit: glcF (BN1229_v1_0180).
(4) Hydrogen peroxide <=> Oxygen. 2 Hydrogen peroxide <=> Oxygen + 2 H2O (R00009, EC 1.11.1.6). Catalysed by catalase: katA (BN1229_v1_2331).
(5) From the product of step 3: Glyoxylate + L-Glutamate <=> 2-Oxoglutarate + Glycine. Glycine + 2-Oxoglutarate <=> Glyoxylate + L-Glutamate (R00372, EC 2.6.1.44). Catalysed by alanine-glyoxylate transaminase / serine-glyoxylate transaminase / serine-pyruvate transaminase: sgaA (BN1229_v1_2115), sgaA (BN1229_v1_3673), sgaA (BN1229_v1_4029).
  Alternative to step 5: Glyoxylate => Glycine. L-Alanine + Glyoxylate <=> Pyruvate + Glycine (R00369, EC 2.6.1.44). Catalysed by alanine-glyoxylate transaminase / serine-glyoxylate transaminase / serine-pyruvate transaminase: sgaA.
(6) Glycine <=> L-Serine. 5,10-Methylenetetrahydrofolate + Glycine + H2O <=> Tetrahydrofolate + L-Serine (R00945, EC 2.1.2.1). Catalysed by glycine hydroxymethyltransferase: glyA (BN1229_v1_2578).
(7) L-Serine + Glyoxylate <=> Hydroxypyruvate + Glycine (R00588, EC 2.6.1.45). Catalysed by alanine-glyoxylate transaminase / serine-glyoxylate transaminase / serine-pyruvate transaminase: sgaA.
(8) Hydroxypyruvate <=> D-Glycerate. D-Glycerate + NAD+ <=> Hydroxypyruvate + NADH + H+ (R01388, EC 1.1.1.26). Catalysed by glyoxylate reductase: gyaR (BN1229_v1_2247).
(9) D-Glycerate <=> 3-Phospho-D-glycerate. Reaction R01514. No gene is listed for this step.
(10) From the product of step 7: Glycine <=> Ammonia. Glycine + Tetrahydrofolate + NAD+ <=> 5,10-Methylenetetrahydrofolate + Ammonia + CO2 + NADH + H+ (R01221, EC 1.4.1.27). Catalysed by glycine cleavage system P protein (glycine dehydrogenase): gcvP (BN1229_v1_1427); dihydrolipoyl dehydrogenase: lpd (BN1229_v1_1127), pdhL (BN1229_v1_2185); glycine cleavage system T protein (aminomethyltransferase): gcvT (BN1229_v1_1023), BN1229_v1_1425, BN1229_v1_2362; glycine cleavage system H protein: gcvH (BN1229_v1_1426).

## Reaction sequence 13 (genes listed for only part of it)
(1) L-Aspartate <=> 4-Phospho-L-aspartate. Reaction R00480 (lysC), as in step 1 of reaction sequence 5.
(2) 4-Phospho-L-aspartate <=> L-Aspartate 4-semialdehyde. Reaction R02291 (asd), as in step 2 of reaction sequence 5.
(3) L-Aspartate 4-semialdehyde <=> (2S,4S)-4-Hydroxy-2,3,4,5-tetrahydrodipicolinate. L-Aspartate 4-semialdehyde + Pyruvate <=> (2S,4S)-4-Hydroxy-2,3,4,5-tetrahydrodipicolinate + H2O (R10147, EC 4.3.3.7). Catalysed by 4-hydroxy-tetrahydrodipicolinate synthase: dapA (BN1229_v1_2892).
(4) (2S,4S)-4-Hydroxy-2,3,4,5-tetrahydrodipicolinate <=> 2,3,4,5-Tetrahydrodipicolinate. 2,3,4,5-Tetrahydrodipicolinate + NAD+ + H2O <=> (2S,4S)-4-Hydroxy-2,3,4,5-tetrahydrodipicolinate + NADH + H+ (R04198, EC 1.17.1.8). Catalysed by 4-hydroxy-tetrahydrodipicolinate reductase: dapB (BN1229_v1_0897). Alternatively: 2,3,4,5-Tetrahydrodipicolinate + NADP+ + H2O <=> (2S,4S)-4-Hydroxy-2,3,4,5-tetrahydrodipicolinate + NADPH + H+ (R04199, EC 1.17.1.8). Catalysed by 4-hydroxy-tetrahydrodipicolinate reductase: dapB.
(5) 2,3,4,5-Tetrahydrodipicolinate <=> LL-2,6-Diaminoheptanedioate. Reaction R07613. No gene is listed for this step.
(6) LL-2,6-Diaminoheptanedioate <=> meso-2,6-Diaminoheptanedioate (R02735, EC 5.1.1.7). Catalysed by diaminopimelate epimerase: dapF (BN1229_v1_0882).
(7) meso-2,6-Diaminoheptanedioate <=> L-Lysine. meso-2,6-Diaminoheptanedioate <=> L-Lysine + CO2 (R00451, EC 4.1.1.20). Catalysed by diaminopimelate decarboxylase: lysA (BN1229_v1_1340).

## Reaction sequence 14 (genes listed for only part of it)
(1) L-Glutamyl-tRNA(Glu) <=> (S)-4-Amino-5-oxopentanoate. Reaction R04109. No gene is listed for this step.
(2) (S)-4-Amino-5-oxopentanoate <=> 5-Aminolevulinate. Reaction R02272. No gene is listed for this step.
(3) 5-Aminolevulinate <=> Porphobilinogen. Reaction R00036 (hemB), as in step 4 of reaction sequence 10.
(4) Porphobilinogen <=> Hydroxymethylbilane. Reaction R00084 (hemC), as in step 5 of reaction sequence 10.
(5) Hydroxymethylbilane <=> Uroporphyrinogen III. Reaction R03165 (BN1229_v1_1175), as in step 6 of reaction sequence 10.
(6) Uroporphyrinogen III <=> Precorrin 2. 2 S-Adenosyl-L-methionine + Uroporphyrinogen III <=> 2 S-Adenosyl-L-homocysteine + Precorrin 2 (R03194, EC 2.1.1.107). Catalysed by uroporphyrin-III C-methyltransferase / precorrin-2 dehydrogenase / sirohydrochlorin ferrochelatase: cysG (BN1229_v1_0952), cysG (BN1229_v1_1475); uroporphyrin-III C-methyltransferase: BN1229_v1_2756.
(7) Precorrin 2 <=> Sirohydrochlorin. Precorrin 2 + NAD+ <=> Sirohydrochlorin + NADH + H+ (R03947, EC 1.3.1.76). Catalysed by uroporphyrin-III C-methyltransferase / precorrin-2 dehydrogenase / sirohydrochlorin ferrochelatase: cysG.
(8) Sirohydrochlorin <=> Siroheme. Siroheme + 2 H+ <=> Fe2+ + Sirohydrochlorin (R02864, EC 4.99.1.4). Catalysed by uroporphyrin-III C-methyltransferase / precorrin-2 dehydrogenase / sirohydrochlorin ferrochelatase: cysG.

## Reaction sequence 15 (genes listed for only part of it)
(1) Chorismate <=> 4-Hydroxybenzoate. Reaction R01302. No gene is listed for this step.
(2) 4-Hydroxybenzoate + all-trans-Polyprenyl diphosphate <=> 4-Hydroxy-3-polyprenylbenzoate. all-trans-Polyprenyl diphosphate + 4-Hydroxybenzoate <=> 4-Hydroxy-3-polyprenylbenzoate + Diphosphate (R05000, EC 2.5.1.39). Catalysed by 4-hydroxybenzoate polyprenyltransferase: ubiA (BN1229_v1_0168).
(3) 4-Hydroxy-3-polyprenylbenzoate <=> 2-Polyprenylphenol. Reaction R04985. No gene is listed for this step.
(4) 2-Polyprenylphenol <=> 2-Polyprenyl-6-hydroxyphenol. Reaction R08768. No gene is listed for this step.
(5) 2-Polyprenyl-6-hydroxyphenol <=> 2-Polyprenyl-6-methoxyphenol. 2-Polyprenyl-6-hydroxyphenol + S-Adenosyl-L-methionine <=> 2-Polyprenyl-6-methoxyphenol + S-Adenosyl-L-homocysteine (R08769, EC 2.1.1.222). Catalysed by 2-polyprenyl-6-hydroxyphenyl methylase / 3-demethylubiquinone-9 3-methyltransferase: ubiG (BN1229_v1_1251).
(6) 2-Polyprenyl-6-methoxyphenol <=> 2-Methoxy-6-all-trans-polyprenyl-1,4-benzoquinol. 2-Polyprenyl-6-methoxyphenol + Oxygen <=> 2-Methoxy-6-all-trans-polyprenyl-1,4-benzoquinol + H2O (R12658, EC 1.14.13.-). Catalysed by 2-octaprenyl-6-methoxyphenol hydroxylase: BN1229_v1_1041, BN1229_v1_3225.
(7) 2-Methoxy-6-all-trans-polyprenyl-1,4-benzoquinol <=> 5-Methoxy-2-methyl-3-(all-trans-polyprenyl)benzene-1,4-diol. S-Adenosyl-L-methionine + 2-Methoxy-6-all-trans-polyprenyl-1,4-benzoquinol <=> S-Adenosyl-L-homocysteine + 5-Methoxy-2-methyl-3-(all-trans-polyprenyl)benzene-1,4-diol (R09737, EC 2.1.1.201). Catalysed by demethylmenaquinone methyltransferase / 2-methoxy-6-polyprenyl-1,4-benzoquinol methylase: ubiE (BN1229_v1_1285).
(8) 5-Methoxy-2-methyl-3-(all-trans-polyprenyl)benzene-1,4-diol <=> 3-Demethylubiquinol. Reaction R12067. No gene is listed for this step.
(9) 3-Demethylubiquinol <=> Ubiquinol. S-Adenosyl-L-methionine + 3-Demethylubiquinol <=> S-Adenosyl-L-homocysteine + Ubiquinol (R12657, EC 2.1.1.64). Catalysed by 2-polyprenyl-6-hydroxyphenyl methylase / 3-demethylubiquinone-9 3-methyltransferase: ubiG.

## Reaction sequence 16 (genes listed for only part of it)
(1) Ammonia <=> L-Glutamine. ATP + L-Glutamate + Ammonia <=> ADP + Orthophosphate + L-Glutamine (R00253, EC 6.3.1.2). Catalysed by glutamine synthetase: glnA (BN1229_v1_2843).
(2) L-Glutamine <=> Carbamoyl phosphate. 2 ATP + L-Glutamine + HCO3- + H2O <=> 2 ADP + Orthophosphate + L-Glutamate + Carbamoyl phosphate (R00575, EC 6.3.5.5). Catalysed by carbamoyl-phosphate synthase large subunit: carB (BN1229_v1_3055); carbamoyl-phosphate synthase small subunit: carA (BN1229_v1_3052).
(3) Carbamoyl phosphate <=> L-Citrulline. Carbamoyl phosphate + L-Ornithine <=> Orthophosphate + L-Citrulline (R01398, EC 2.1.3.3). Catalysed by ornithine carbamoyltransferase: argF (BN1229_v1_1323).
(4) L-Citrulline <=> N-(L-Arginino)succinate. ATP + L-Citrulline + L-Aspartate <=> AMP + Diphosphate + N-(L-Arginino)succinate (R01954, EC 6.3.4.5). Catalysed by argininosuccinate synthase: argG (BN1229_v1_0906).
(5) N-(L-Arginino)succinate <=> L-Arginine. N-(L-Arginino)succinate <=> Fumarate + L-Arginine (R01086, EC 4.3.2.1). Catalysed by argininosuccinate lyase: argH (BN1229_v1_1338).
(6) L-Arginine <=> CO2 + Ammonia. Reaction R13308. No gene is listed for this step.

## Reaction sequence 17 (genes listed for only part of it)
(1) Acetyl-CoA + Oxaloacetate <=> Citrate. Citrate + CoA <=> Acetyl-CoA + H2O + Oxaloacetate (R00351, EC 2.3.3.1). Catalysed by citrate synthase: gltA (BN1229_v1_2950).
(2) Citrate <=> cis-Aconitate. Citrate <=> cis-Aconitate + H2O (R01325, EC 4.2.1.3). Catalysed by aconitate hydratase: acnA (BN1229_v1_1092).
(3) cis-Aconitate <=> Isocitrate. Isocitrate <=> cis-Aconitate + H2O (R01900, EC 4.2.1.3). Catalysed by aconitate hydratase: acnA.
(4) Isocitrate <=> Glyoxylate. Reaction R00479. No gene is listed for this step.
(5) Acetyl-CoA + Glyoxylate => (S)-Malate. Reaction R00472 or R00473 then R10612. No gene is listed for this step.
(6) (S)-Malate <=> Oxaloacetate. (S)-Malate + NAD+ <=> Oxaloacetate + NADH + H+ (R00342, EC 1.1.1.37). Catalysed by malate dehydrogenase: mdh (BN1229_v1_1122).

## Reaction sequence 18 (genes listed for only part of it)
(1) Dimethylallyl diphosphate + Isopentenyl diphosphate <=> Geranyl diphosphate. Dimethylallyl diphosphate + Isopentenyl diphosphate <=> Diphosphate + Geranyl diphosphate (R01658, EC 2.5.1.1). Catalysed by farnesyl diphosphate synthase: ispA (BN1229_v1_1531).
(2) Geranyl diphosphate + Isopentenyl diphosphate <=> trans,trans-Farnesyl diphosphate. Geranyl diphosphate + Isopentenyl diphosphate <=> Diphosphate + trans,trans-Farnesyl diphosphate (R02003, EC 2.5.1.10). Catalysed by farnesyl diphosphate synthase: ispA.
(3) trans,trans-Farnesyl diphosphate + Isopentenyl diphosphate <=> Geranylgeranyl diphosphate. Reaction R02061. No gene is listed for this step.

## Further reactions
  Geranylgeranyl diphosphate <=> Prephytoene diphosphate. 2 Geranylgeranyl diphosphate <=> Diphosphate + Prephytoene diphosphate (R02065, EC 2.5.1.32). Catalysed by 15-cis-phytoene synthase: BN1229_v1_2620.
  Prephytoene diphosphate <=> 15-cis-Phytoene. Prephytoene diphosphate <=> Diphosphate + 15-cis-Phytoene (R04218, EC 2.5.1.32). Catalysed by 15-cis-phytoene synthase: BN1229_v1_2620.
  Acetyl-CoA <=> Acetoacetyl-CoA. 2 Acetyl-CoA <=> CoA + Acetoacetyl-CoA (R00238, EC 2.3.1.9). Catalysed by acetyl-CoA C-acetyltransferase: phbA (BN1229_v1_1522), yqeF (BN1229_v1_1536), fadI (BN1229_v1_3033).
  (5S,6S)-6-Amino-5-hydroxycyclohexa-1,3-diene-1-carboxylate <=> (1R,6S)-6-Amino-5-oxocyclohex-2-ene-1-carboxylate (R09707, EC 5.3.3.17). Catalysed by trans-2,3-dihydro-3-hydroxyanthranilate isomerase: BN1229_v1_3301.
  Demethylmenaquinol <=> Menaquinol. Demethylmenaquinol + S-Adenosyl-L-methionine <=> Menaquinol + S-Adenosyl-L-homocysteine (R09736, EC 2.1.1.163). Catalysed by demethylmenaquinone methyltransferase / 2-methoxy-6-polyprenyl-1,4-benzoquinol methylase: ubiE.
  D-Fructose 6-phosphate <=> D-Mannose 6-phosphate. D-Mannose 6-phosphate <=> D-Fructose 6-phosphate (R00772, EC 5.3.1.8). Catalysed by mannose-1-phosphate guanylyltransferase / mannose-6-phosphate isomerase: xanB (BN1229_v1_1033).
  D-Mannose 6-phosphate <=> D-Mannose 1-phosphate (R01818, EC 5.4.2.8). Catalysed by phosphomannomutase / phosphoglucomutase: BN1229_v1_3339.
  D-Mannose 1-phosphate <=> GDP-mannose. GTP + D-Mannose 1-phosphate <=> Diphosphate + GDP-mannose (R00885, EC 2.7.7.13). Catalysed by mannose-1-phosphate guanylyltransferase / mannose-6-phosphate isomerase: xanB.
  Glycine <=> 5-Aminolevulinate. Succinyl-CoA + Glycine <=> 5-Aminolevulinate + CoA + CO2 (R00830, EC 2.3.1.37). Catalysed by 5-aminolevulinate synthase: hemA (BN1229_v1_2577).
  Anthraniloyl-CoA <=> 2-Methylquinolin-4-ol. Anthraniloyl-CoA + 2 Malonyl-CoA <=> 2-Methylquinolin-4-ol + 3 CO2 + 3 CoA (R12049, EC 2.3.1.-). Catalysed by acyl carrier protein: acpP (BN1229_v1_3142).
  Indoleglycerol phosphate <=> Indole. Indoleglycerol phosphate <=> Indole + D-Glyceraldehyde 3-phosphate (R02340, EC 4.2.1.20). Catalysed by tryptophan synthase alpha chain: trpA; tryptophan synthase beta chain: trpB.
  L-Methionine <=> S-Adenosyl-L-methionine. Orthophosphate + Diphosphate + S-Adenosyl-L-methionine <=> ATP + L-Methionine + H2O (R00177, EC 2.5.1.6). Catalysed by S-adenosylmethionine synthetase: metK (BN1229_v1_2227).

Name of this pathway: Biosynthesis of secondary metabolites - Candidatus Filomicrobium marinum Y
KEGG pathway fiy01110
Class: Pathway map
